AGORA 1.03 Staphylococcus capitis CR0101: Squalene and cholesterol synthesis
Organism: Staphylococcus capitis CR0101
6 reactions and 8 genes.

1. Hydroxymethylglutaryl CoA reductase (ir) (HMGCOARxi)
   2 H+ + Hydroxymethylglutaryl-CoA + 2 NADH => CoA + (R)-mevalonate + 2 NAD+  (cytosol)
   Genes: g.209242.CDS.1661

2. Mevalonate Kinase (ATP) Cytosol (MEVK1c)
   ATP + (R)-mevalonate => (R)-5-phosphonatomevalonate(3-) + ADP + H+  (cytosol)
   Genes: g.209242.CDS.1587 or g.209242.CDS.664

3. Phosphomevalonate Kinase, Cytosol (PMEVKc)
   (R)-5-phosphonatomevalonate(3-) + ATP => (R)-5-Diphosphomevalonate + ADP  (cytosol)
   Genes: g.209242.CDS.1361

4. Diphosphomevalonate Decarboxylase, Cytosol (DPMVDc)
   (R)-5-Diphosphomevalonate + ATP => ADP + CO2 + Isopentenyl diphosphate + phosphate  (cytosol)
   Genes: g.209242.CDS.1698

5. Isopentenyl-Diphosphate D-Isomerase (IPDDI), EC 5.3.3.2
   Isopentenyl diphosphate <=> Dimethylallyl diphosphate  (cytosol)
   Genes: g.209242.CDS.1974 or g.209242.CDS.2296

6. Hydroxymethylglutaryl CoA synthase (HMGCOAS), EC 2.3.3.10
   CoA + H+ + Hydroxymethylglutaryl-CoA <=> Acetoacetyl-CoA + Acetyl-CoA + H2O  (cytosol)
   Genes: g.209242.CDS.1757